EMBL GEMs Photobacterium damselae subsp damselae KC Na 1: Reactions with no subsystem
Organism: Photobacterium damselae subsp damselae KC Na 1
17 reactions and 17 genes.

1. Alcohol dehydrogenase (propanol), EC 1.1.1.202
   NAD+ + 1-Propanol <=> H+ + NADH + Propanal  (cytosol)
   Genes: WP_068945607.1

2. Alcohol dehydrogenase (butanol) NADP depnedent, EC 1.1.1, 1.1.1.-, 1.1.1.1
   NADP+ + Butanol => Butanal + H+ + NADPH  (cytosol)
   Genes: WP_086367092.1

3. Arsenate reductase (thioredoxin), EC 1.20.4.4
   Arsenate + Reduced thioredoxin => Arsenite + H2O + Oxidized thioredoxin  (cytosol)
   Genes: WP_086366800.1

4. 4 carboxymuconolactone decarboxylase, EC 4.1.1.44
   4-Carboxymuconolactone => CO2 + H+ + 5-Oxo-4,5-dihydrofuran-2-acetate  (cytosol)
   Genes: WP_086368763.1

5. Flavodoxin reductase (NADPH), EC 1.19.1.1, 1.19.1.
   H+ + NADPH + Flavodoxin (oxidized) - obsolete => NADP+ + Flavodoxin (reduced) - obsolete  (cytosol)
   Genes: (WP_005300225.1 and WP_086367633.1) or (WP_086366378.1 and WP_086367633.1)

6. Glutaredoxin reductase, EC 1.8.4.2
   Glutaredoxin (oxidized) + 2 Reduced glutathione => Glutaredoxin (reduced) + Oxidized glutathione  (cytosol)
   Genes: WP_005298369.1 or WP_005298601.1 or WP_005298783.1 or WP_065172425.1 or WP_086368450.1

7. SCYSSL
   2 Reduced glutathione + S-Sulfo-L-cysteine <=> L-Cysteine + Oxidized glutathione + H+ + Sulfite  (cytosol)

8. Biomass reaction
   0.000215957 10-Formyltetrahydrofolate + 0.497466 L-Alanine + 0.000215957 S-Adenosyl-L-methionine + 0.286451 L-Arginine + 0.233442 L-Asparagine + 0.233442 L-Aspartate + 52.4155 ATP + 0.00504062 Calcium + 0.00504062 Chloride + 0.000557809 CoA + 9.68419e-05 Co2+ + 0.129292 CTP + 0.000686609 Cu2+ + 0.0886878 L-Cysteine + 0.0253397 DATP + 0.0261638 DCTP + 0.0261638 DGTP + 0.0253397 DTTP + 0.000215957 FAD + 0.00650293 Fe2+ + 0.00756142 Fe3+ + 0.254849 L-Glutamine + 0.254849 L-Glutamate + 0.59329 Glycine + 0.208303 GTP + 47.0666 H2O + 0.0917461 L-Histidine + 0.281354 L-Isoleucine + 0.189029 Potassium + 0.436303 L-Leucine + 0.332324 L-Lysine + 0.148832 L-Methionine + 0.00840103 Magnesium + 0.000215957 5,10-Methylenetetrahydrofolate + 0.000669178 Mn2+ + 9.68419e-05 Menaquinol 8 + 0.00177318 NAD+ + 0.000432883 NADP+ + 0.179414 L-Phenylalanine + 0.214074 L-Proline + 0.000215957 Pyridoxal 5'-phosphate + 0.000215957 Riboflavin + 0.208977 L-Serine + 0.004201 Sulfate + 0.000215957 5,6,7,8-Tetrahydrofolate + 0.000215957 Thiamine diphosphate + 0.245675 L-Threonine + 0.0550478 L-Tryptophan + 0.133541 L-Tyrosine + 0.0968419 Undecaprenyl-diphospho-N-acetylmuramoyl-(N-acetylglucosamine)-L-ala-D-glu-meso-2,6-diaminopimeloyl-D-ala-D-ala + 0.139553 UTP + 0.409798 L-Valine + 0.000330231 Zinc => 52.2462 ADP + 52.2462 H+ + 52.242 Phosphate + 0.749462 Diphosphate  (cytosol)

9. Glutathione peroxidase
   Oxidized glutathione + 2 H2O <=> 2 Reduced glutathione + Hydrogen peroxide  (extracellular space)
   Genes: WP_068947130.1

10. Acetohydroxy acid isomeroreductase, EC 1.1.1.86
   (S)-2-Acetolactate + H+ + NADPH => (R)-2,3-Dihydroxy-3-methylbutanoate + NADP+  (cytosol)
   Genes: WP_086367706.1

11. 3-ketoacyl-CoA thiolase, EC 2.3.1.9
   3-Oxohexanoyl-CoA + CoA => Acetyl-CoA + Butanoyl-CoA  (cytosol)
   Genes: WP_086366583.1 or WP_086367870.1

12. 3-ketoacyl-CoA thiolase, EC 2.3.1.9
   3-Oxooctanoyl-CoA + CoA => Acetyl-CoA + Hexanoyl-CoA (n-C6:0CoA)  (cytosol)
   Genes: WP_086366583.1 or WP_086367870.1

13. 3-ketoacyl-CoA thiolase, EC 2.3.1.9
   3-Oxodecanoyl-CoA + CoA => Acetyl-CoA + Octanoyl-CoA (n-C8:0CoA)  (cytosol)
   Genes: WP_086366583.1 or WP_086367870.1

14. 3-ketoacyl-CoA thiolase, EC 2.3.1.9
   3-Oxododecanoyl-CoA + CoA => Acetyl-CoA + Decanoyl-CoA (n-C10:0CoA)  (cytosol)
   Genes: WP_086366583.1 or WP_086367870.1

15. 3-ketoacyl-CoA thiolase, EC 2.3.1.9
   3-Oxotetradecanoyl-CoA + CoA => Acetyl-CoA + Dodecanoyl-CoA (n-C12:0CoA)  (cytosol)
   Genes: WP_086366583.1 or WP_086367870.1

16. 3-ketoacyl-CoA thiolase, EC 2.3.1.9
   3-Oxohexadecanoyl-CoA + CoA => Acetyl-CoA + Tetradecanoyl-CoA (n-C14:0CoA)  (cytosol)
   Genes: WP_086366583.1 or WP_086367870.1

17. Succinyldiaminopimelate transaminase, EC 2.6.1.17
   L-Glutamate + N-Succinyl-2-L-amino-6-oxoheptanedioate => 2-Oxoglutarate + N-Succinyl-LL-2,6-diaminoheptanedioate  (cytosol)
   Genes: WP_086367607.1